Fatty acid elongation in Mus musculus
Subsystem of RAW264_7_finalmodel (mabouelkheirdepauw/modelwithlactateandacetate), a genome-scale metabolic model of Mus musculus. It holds 17 reactions and 4 genes.

reaction | equation | compartment | EC | gene rule | PMID
DESAT22_1p: Fatty acyl-CoA desaturase (n-C22:4CoA -> n-C22:5CoA) | adrenyl coenzyme A + H+ + NADH + O2 -> docosa-4;7;10;13;16-pentaenoyl coenzyme A + 2 H2O + NAD+ | peroxisome | - | - | -
DESAT22_2p: Fatty acyl-CoA desaturase (n-C22:5CoA -> n-C22:6CoA) | clupanodonyl CoA + H+ + NADH + O2 -> cervonyl coenzyme A + 2 H2O + NAD+ | peroxisome | - | - | -
FAEL204: Fatty-acyl-CoA elongation (n-C20:4CoA) | C20:4-CoA + 5 H+ + Malonyl-CoA + 4 NADPH + O2 -> adrenyl coenzyme A + CO2 + CoA + 3 H2O + 4 NADP+ | cytoplasm | - | Elovl4 | -
FAEL205: Fatty-acyl-CoA elongation (n-C20:5CoA) | 5 H+ + Malonyl-CoA + 4 NADPH + O2 + timnodonyl coenzyme A -> clupanodonyl CoA + CO2 + CoA + 3 H2O + 4 NADP+ | cytoplasm | - | Elovl4 | -
FAS80COA_L: Fatty acyl CoA synthase  n C80CoA   lumped reaction | Acetyl-CoA + 9 H+ + 3 Malonyl-CoA + 6 NADPH -> 3 CO2 + 3 CoA + 3 H2O + 6 NADP+ + Octanoyl-CoA (n-C8:0CoA) | cytoplasm | 2.3.1.86 | Fasn | -
FAS100COA: Fatty acyl CoA synthase  n C100CoA | 3 H+ + Malonyl-CoA + 2 NADPH + Octanoyl-CoA (n-C8:0CoA) -> CO2 + CoA + Decanoyl-CoA (n-C10:0CoA) + H2O + 2 NADP+ | cytoplasm | 2.3.1.86 | Fasn | -
FAS120COA: Fatty acyl CoA synthase  n C120CoA | Decanoyl-CoA (n-C10:0CoA) + 3 H+ + Malonyl-CoA + 2 NADPH -> CO2 + CoA + Dodecanoyl-CoA (n-C12:0CoA) + H2O + 2 NADP+ | cytoplasm | 2.3.1.86 | Fasn | -
FAS140COA: Fatty acyl CoA synthase  n C140CoA | Dodecanoyl-CoA (n-C12:0CoA) + 3 H+ + Malonyl-CoA + 2 NADPH -> CO2 + CoA + H2O + 2 NADP+ + Tetradecanoyl-CoA (n-C14:0CoA) | cytoplasm | 2.3.1.86 | Fasn | -
FAS160COA: Fatty acyl CoA synthase  n C160CoA | 3 H+ + Malonyl-CoA + 2 NADPH + Tetradecanoyl-CoA (n-C14:0CoA) -> CO2 + CoA + H2O + 2 NADP+ + Palmitoyl-CoA (n-C16:0CoA) | cytoplasm | 2.3.1.86 | Fasn | -
DESAT16_2: Palmitoyl-CoA desaturase (n-C16:0CoA -> n-C16:1CoA) | H+ + NADH + O2 + Palmitoyl-CoA (n-C16:0CoA) -> 2 H2O + Hexadecenoyl-CoA (n-C16:1CoA) + NAD+ | cytoplasm | - | Scd1 | -
FAS180COA: Fatty acyl CoA synthase  n C180CoA | 3 H+ + Malonyl-CoA + 2 NADPH + Palmitoyl-CoA (n-C16:0CoA) -> CO2 + CoA + H2O + 2 NADP+ + Stearoyl-CoA (n-C18:0CoA) | cytoplasm | 2.3.1.86 | Fasn | -
DESAT18_3: Stearoyl-CoA desaturase (n-C18:0CoA -> n-C18:1CoA) | H+ + NADH + O2 + Stearoyl-CoA (n-C18:0CoA) -> 2 H2O + NAD+ + Octadecenoyl-CoA (n-C18:1CoA) | cytoplasm | - | Scd1 | -
DESAT18_6: Fatty acyl-CoA desaturase (n-C18:1CoA -> n-C18:2CoA) | H+ + NADH + O2 + Octadecenoyl-CoA (n-C18:1CoA) -> 2 H2O + linoelaidyl coenzyme A + NAD+ | cytoplasm | - | Fads2 | -
DESAT18_4: Stearoyl-CoA desaturase (n-C18:0CoA -> n-C18:1CoA) | H+ + NADH + O2 + Stearoyl-CoA (n-C18:0CoA) -> 2 H2O + NAD+ + vaccenyl coenzyme A | cytoplasm | - | Scd1 | -
DESAT18_7: Fatty acyl-CoA desaturase (n-C18:1CoA -> n-C18:2CoA) | H+ + NADH + O2 + vaccenyl coenzyme A -> 2 H2O + linoelaidyl coenzyme A + NAD+ | cytoplasm | - | Fads2 | -
DESAT18_5: Stearoyl-CoA desaturase (n-C18:0CoA -> n-C18:1CoA) | H+ + NADH + O2 + Stearoyl-CoA (n-C18:0CoA) -> 2 H2O + NAD+ + trans-Octadec-2-enoyl-CoA | cytoplasm | - | Scd1 | -
DESAT18_8: Fatty acyl-CoA desaturase (n-C18:1CoA -> n-C18:2CoA) | H+ + NADH + O2 + trans-Octadec-2-enoyl-CoA -> 2 H2O + linoelaidyl coenzyme A + NAD+ | cytoplasm | - | Fads2 | -

Genes: Scd1, Fads2, Elovl4, Fasn